Path2Models BMID000000141545: Biosynthesis of ansamycins
Organism: Bacteroides fragilis (strain 638R)
1 reaction and 1 gene.
The model assigns no subsystems; reactions are grouped by the KEGG pathway of their KEGG reaction, so a group may be only a fragment of its pathway. Arrows are two-way because the pipeline did not curate directions.

reaction | equation | compartment | EC | gene rule | PMID
MNXR60191_i: sedoheptulose-7-phosphate:D-glyceraldehyde-3-phosphate glycolaldehydetransferase | sedoheptulose 7-phosphate(2-) + 1-deoxy-1-imino-D-erythrose 4-phosphate <=> 3-amino-3-deoxy-D-fructose 6-phosphate + D-ribose 5-phosphate | intracellular | 2.2.1.-, 2.2.1.1 | BF638R_1662 | -